Path2Models BMID000000140510: Pentose and glucuronate interconversions
Organism: Sulfobacillus acidophilus (strain TPY)
12 reactions and 19 genes.
The model assigns no subsystems; reactions are grouped by the KEGG pathway of their KEGG reaction, so a group may be only a fragment of its pathway. Arrows are two-way because the pipeline did not curate directions.

- D-xylulose 5-phosphate(2-) <-> D-ribulose 5-phosphate(2-) in the intracellular. D-Ribulose-5-phosphate 3-epimerase (EC 5.1.3.1), encoded by TPY_0783 or TPY_1143 or MetaCyc_GH78_785_MONOMER or MetaCyc_GH78_1144_MONOMER.
- H(+) + D-ribulose 5-phosphate(2-) + ADP <-> ATP + D-Ribulose in the intracellular. ATP:D-ribulose 5-phosphotransferase (EC 2.7.1.16, 2.7.1.47), encoded by TPY_1912.
- L-arabinopyranose <-> L-Ribulose in the intracellular. L-Arabinose aldose-ketose-isomerase (EC 5.3.1.4), encoded by TPY_1910.
- H(+) + ADP + L-ribulose 5-phosphate(2-) <-> L-Ribulose + ATP in the intracellular. ATP:L-ribulose 5-phosphotransferase (EC 2.7.1.16), encoded by TPY_1912.
- D-xylulose 5-phosphate(2-) <-> L-ribulose 5-phosphate(2-) in the intracellular. L-ribulose-5-phosphate 4-epimerase (EC 5.1.3.4), encoded by TPY_1911 or MetaCyc_GH78_1908_MONOMER.
- H(+) + D-xylulose 5-phosphate(2-) + ADP <-> ATP + D-Xylulose in the intracellular. ATP:D-xylulose 5-phosphotransferase (EC 2.7.1.17), encoded by TPY_0020 or TPY_1923 or TPY_2024.
- D-xylose <-> D-Xylulose in the intracellular. D-xylose aldose-ketose-isomerase (EC 5.3.1.5), encoded by TPY_1924.
- H(+) + diphosphate(3-) + UDP-D-glucose(2-) <-> H(+) + UTP (3-) + alpha-D-glucose 1-phosphate(2-) in the intracellular. UTP:alpha-D-glucose-1-phosphate uridylyltransferase (EC 2.7.7.9), encoded by TPY_0214 or MetaCyc_GH78_217_MONOMER.
- H2O + 2-dehydro-3-deoxy-D-gluconate <-> D-altronate in the intracellular. D-altronate hydro-lyase (2-dehydro-3-deoxy-D-gluconate-forming) (EC 4.2.1.7), encoded by TPY_1973 or MetaCyc_GH78_1970_MONOMER.
- H(+) + NADH(2-) + D-Tagaturonate <-> D-altronate + NAD(+) in the intracellular. D-Altronate:NAD+ 3-oxidoreductase (EC 1.1.1.57, 1.1.1.58), encoded by TPY_1972.
- H2O + NADP(+) + 2,5-dioxopentanoate <-> 2 H(+) + 2-oxoglutarate + NADPH in the intracellular. 2,5-dioxopentanoate:NADP+ 5-oxidoreductase (EC 1.2.1.-, 1.2.1.26, 1.2.1.3), encoded by TPY_1318 or TPY_1860.
- H2O + 2-dehydro-3-deoxy-D-gluconate <-> D-mannonate in the intracellular. D-mannonate hydro-lyase (EC 4.2.1.8), encoded by MetaCyc_GH78_1970_MONOMER.

Genes: TPY_0783, TPY_1143, MetaCyc_GH78_785_MONOMER, MetaCyc_GH78_1144_MONOMER, TPY_1910, TPY_1912, TPY_1911, MetaCyc_GH78_1908_MONOMER, TPY_0020, TPY_1923, TPY_2024, TPY_1924, TPY_0214, MetaCyc_GH78_217_MONOMER, TPY_1973, MetaCyc_GH78_1970_MONOMER, TPY_1972, TPY_1318, TPY_1860